1950427.0 (lanl/friendlyNets): Fructose and mannose metabolism
Organism: Bacteroidales bacterium UBA1745
8 reactions and 8 genes.
The model file names no subsystems; reactions are grouped by the subsystem or pathway that their identifiers have in BiGG, VMH, KEGG or MetaCyc, so a group may be only a fragment of its pathway.

reaction | equation | compartment | EC | gene rule | PMID
D-Fructose 1-phosphate D-glyceraldehyde-3-phosphate-lyase | D-fructose-1-phosphate <-> D-Glyceraldehyde + Glycerone-phosphate | cytosol | 4.1.2.13 | MDA3823259.1 | -
D-Glucitol:NAD+ 2-oxidoreductase | Sorbitol + NAD <-> NADH + H+ + D-Fructose | cytosol | 1.1.1.124, 1.1.1.138, 1.1.1.14 | MDA3823643.1 | -
L-fucose aldose-ketose-isomerase | L-Fucose <-> L-Fuculose | cytosol | 5.3.1.25, 5.3.1.3 | MDA3822173.1 | -
L-Rhamnose ketol-isomerase | L-Rhamnose <-> L-Rhamnulose | cytosol | 5.3.1.14 | MDA3823335.1 | -
ATP:L-rhamnulose 1-phosphotransferase | L-Rhamnulose + ATP -> L-Rhamnulose 1-phosphate + ADP + H+ | cytosol | 2.7.1.5 | MDA3823404.1 | -
L-Rhamnose ketol-isomerase | beta-L-Rhamnose <-> L-Rhamnulose | cytosol | 5.3.1.14 | MDA3823335.1 | -
L-Rhamnose ketol-isomerase | alpha-L-Rhamnose <-> L-Rhamnulose | cytosol | 5.3.1.14 | MDA3823335.1 | -
D-Mannose 6-phosphate 1,6-phosphomutase | D-mannose-6-phosphate <-> D-Mannose1-phosphate | cytosol | 5.4.2.8 | MDA3823099.1 or MDA3822558.1 or MDA3822175.1 | -

Genes: MDA3823404.1, MDA3823259.1, MDA3823643.1, MDA3822173.1, MDA3823335.1, MDA3823099.1, MDA3822558.1, MDA3822175.1